Reactions with no subsystem in Mycoplasmoides pneumoniae M129-B7
Subsystem of 1238993.3 (emmamglass/PATHGENN), a genome-scale metabolic model of Mycoplasmoides pneumoniae M129-B7. It holds 61 reactions and 20 genes.
The model names genes by KEGG entries, such as mpn:MPN549. These are probably homologs, not this organism's own genes.

reaction | equation | compartment | EC | gene rule | PMID
rxn32810_c: 3'(2'),5'-BISPHOSPHATE-NUCLEOTIDASE-RXN | Adenosine 3-5-bisphosphate + H2O => Phosphate + AMP | cytosol | 3.1.3.7 | mpn:MPN549 or mpn:MPN140 or dat:HRM2_10850 | -
rxn03372_c: ATP:adenylylsulfate 3'-phosphotransferase | Adenylylselenate + ATP <=> 3'-Phosphoadenylylselenate + ADP + H+ | cytosol | 2.7.1.25 | noa:BKM31_10935 or alus:STSP2_01044 or ppse:BN5_3491 or bsym:CIT39_26695 | -
rxn06522_c: Monocarboxylic acid amide amidohydrolase | Monocarboxylic acid amide + H2O <=> Carboxylic acid + NH3 | cytosol | 3.5.1.4 | lagg:B0E33_10030 | -
rxn34789_c: glutathione-disulfide reductase | NADH + H+ + Oxidized glutathione <=> NAD + 2 GSH | cytosol | 1.8.1.7 | cat:CA2559_02575 | -
rxn32605_c: dTDPglucose 4-epimerase | dTDPglucose <=> dTDP-galactose | cytosol | 5.1.3.2 | mpn:MPN257 | -
rxn01684_c: Purine-Nucleoside:Phosphate Ribosyltransferase | Purine + Ribose 1-phosphate => Nebularine + Phosphate | cytosol | 2.4.2.1 | mpn:MPN062 | -
rxn06429_c: NADH:(quinone-acceptor) oxidoreductase | Vitamin K + NADH + H+ <=> Reduced Vitamin K + NAD | cytosol | 1.6.5.2 | smd:Smed_3499 | -
rxn21936_c: Os03g0599800 protein | UDP-L-arabinofuranose <=> UDP-L-arabinose | cytosol | 5.4.99.30 | mpb:C985_0277 | -
rxn19260_c: Carnitine O-Acetyltransferase | Carnitine + Acetyl-CoA <=> O-Acetylcarnitine + CoA | cytosol | 2.3.1.7 | mpn:MPN114 | -
rxn06741_c: Udp-N-Acetyl-D-Galactosamine:D-Glucuronyl-N-Acetyl-1,3-Beta-D-Galactosaminylproteoglycan Beta-1,4-N-Acetylgalactosaminyltransferase | D-Glucuronyl-N-acetyl-1,3-beta-D-galactosaminylproteoglycan + UDP-N-acetyl-D-galactosamine <=> N-Acetyl-beta-D-galactosaminyl-1,4-beta-D-glucuronyl-N-acetyl-1,3- beta-D-galactosaminylproteoglycan + UDP | cytosol | 2.4.1.175 | pmu:PM0775 | -
rxn07241_c: Alpha-D-Glucuronate:N-Acetyl-Beta-D-Galactosaminyl-(1->4)-Beta-D-Glucuronosyl-Proteoglycan 3-Beta-Glucuronosyltransferase | N-Acetyl-beta-D-galactosaminyl-(1->4)-beta-D- glucuronosylproteoglycan + UDPglucuronate <=> beta-D-Glucuronosyl-(1->3)-N-acetyl-beta-D-galactosaminyl-(1->4)- beta-D-glucuronosylproteoglycan + UDP | cytosol | 2.4.1.226 | pmu:PM0775 | -
rxn14132_c: [enzyme]-S-sulfanylcysteine:tRNA-uridine sulfurtransferase(ATP-hydrolysing) | tRNA uridine + C15812 + ATP <=> tRNA containing s2U + C15811 + PPi + AMP | cytosol | 2.8.1.4 | mpn:MPN422 | -
rxn03264_c: Atp:L-Selenomethione S-Adenosyltransferase | Selenomethionine + H2O + ATP <=> Se-Adenosylselenomethionine + Phosphate + PPi + H+ | cytosol | 2.5.1.6 | mpn:MPN060 | -
rxn38078_c: Dihydrolipoamide Dehydrogenase | NAD + Dihydrolipoamide <=> NADH + H+ + Lipoamide | cytosol | 1.8.1.4 | mpn:MPN390 | -
rxn38276_c: PYRUVATEDECARB-RXN | Lipoamide + Pyruvate + H+ => CO2 + S-Acetyldihydrolipoamide | cytosol | 1.2.4.1 | mpn:MPN393 or mpn:MPN392 | -
cofactor_rxn: Cofactor Pool | 0.005 BIOT + 0.005 PAN + 0.005 Pyridoxol + 0.005 ABEE + 0.005 Mn2+ + 0.005 Mg + 0.005 Na+ + 0.005 Ca2+ + 0.005 Fe2+ + 0.005 K+ + 0.005 Cl- + 0.005 Folate + 0.005 Nicotinamide + 0.005 Riboflavin + 0.005 Thiamin + 0.005 Co2+ + 0.005 Acetyl-CoA + 0.0005 CoA + 0.0005 FAD + 0.005 NAD + 0.005 NADH + 0.005 NADP + 0.005 NADPH + 0.005 ATP + 0.005 ADP + 0.5 Phosphate + 0.005 PPi + 0.005 GTP + 0.005 GDP => Cofactor Pool | cytosol | - | - | -
biomass_GmNeg: Biomass Reaction | 0.4 Protein biosynthesis + 0.15 RNA transcription + 0.05 DNA replication + 0.05 Lipid + 0.2 Cofactor Pool + 20 H2O + 20 ATP => Biomass + 20 ADP + 20 Phosphate | cytosol | - | - | -
rxn10202_c: Glycerol-3-Phosphate: Acyl-Coa Acyltransferase (16:0) | Palmitoyl-CoA + H+ + Glycerol-3-phosphate => 1-hexadecanoyl-sn-glycerol 3-phosphate + CoA | cytosol | 2.3.1.15 | - | -
rxn10211_c: palmitoyl-1-acylglycerol-3-phosphate O-acyltransferase | Palmitoyl-CoA + 1-hexadecanoyl-sn-glycerol 3-phosphate => CoA + 1,2-dihexadecanoyl-sn-glycerol 3-phosphate | cytosol | 2.3.1.51 | - | -
rxn09065_c: Phosphatidate phosphatase (n-C16:0) | 1,2-dihexadecanoyl-sn-glycerol 3-phosphate + H2O => 1,2-Diacyl-sn-glycerol dihexadecanoyl + Phosphate + H+ | cytosol | 3.1.3.4 | - | -
rxn10280_c: palmitoyl-UDP-glucosyltransferase (monoglucosyl) | UDP-glucose + 1,2-Diacyl-sn-glycerol dihexadecanoyl => Monoglucosyl-1,2 dipalmitoylglycerol + UDP | cytosol | - | - | -
lipid_rxn: Lipid composition | 0.005 Phosphatidylglycerophosphate ditetradecanoyl + 0.005 Phosphatidylglycerophosphate dihexadecanoyl + 0.005 Phosphatidylglycerol dioctadecanoyl + 0.005 Diglucosyl-1,2 dipalmitoylglycerol + 0.005 Diglucosyl-1,2 dimyristoylglycerol + 0.005 Monoglucosyl-1,2 dipalmitoylglycerol + 0.005 Monoglucosyl-1,2 dimyristoylglycerol => Lipid | cytosol | - | - | -
rxn10271_c: palmitoyl-UDP-glucosyltransferase (diglucosyl) | UDP-glucose + Monoglucosyl-1,2 dipalmitoylglycerol => UDP + Diglucosyl-1,2 dipalmitoylglycerol | cytosol | - | - | -
rxn08309_c: CDP-diacylglycerol synthetase (n-C16:0) | CTP + 1,2-dihexadecanoyl-sn-glycerol 3-phosphate => CDP-1,2-dihexadecanoylglycerol + PPi + H+ | cytosol | 2.7.7.41 | - | -
rxn09111_c: Phosphatidylglycerol synthase (n-C16:0) | Glycerol-3-phosphate + CDP-1,2-dihexadecanoylglycerol => CMP + Phosphatidylglycerophosphate dihexadecanoyl | cytosol | 2.7.8.5 | - | -
rxn10095_c: 4-amino-2-methyl-5-phosphomethylpyrimidine synthetase | AIR + H2O => 4-Amino-5-phosphomethyl-2-methylpyrimidine + 2 Formate + 4 H+ | cytosol | - | - | -
rxn17079_c: 4-Hydroxybenzoate 3-Monooxygenase [Nad(P)H] | O2 + 4-Hydroxybenzoate + NADH-P-OR-NOP + H+ => Protocatechuate + NAD(P)+ + H2O | cytosol | 1.14.13.33 | - | -
rxn00574_c: rxn00574 | Nitrite + H2O => Nitrate + 3 H+ | cytosol | - | - | -
rxn05734_c: aldehyde dehydrogenase (glyoxylate, NAD) | H2O + NAD + Glyoxalate => Oxalate + NADH + 2 H+ | cytosol | - | - | -
dna_rxn: DNA replication | dATP + 0.5 dCTP + TTP + 0.5 dGTP + 4 ATP + H2O => DNA replication + 4 ADP + 4 Phosphate + PPi | cytosol | - | - | -
rxn30666_c: FA_Synth | H2O + 7 ATP + 14 NADPH + 8 Acetyl-CoA + 6 H+ => Palmitate + 14 NADP + 7 ADP + 7 Phosphate + 8 CoA | cytosol | - | - | -
rxn41952_c | NADP + PPi + AMP + Allysine => ATP + NADPH + L-2-Aminoadipate | cytosol | - | - | -
rxn11196_c: acetyl-CoA carboxylase carboxyl transferase subunit alpha | H2O + ATP + CO2 + Acetyl-CoA => ADP + Phosphate + 2 H+ + Malonyl-CoA | cytosol | - | - | -
rxn09427_c: fatty-acyl-CoA synthase (n-C18:0CoA) | Malonyl-CoA + 2 NADPH + 3 H+ + Palmitoyl-CoA => H2O + 2 NADP + CoA + CO2 + strcoa | cytosol | - | - | -
rxn10213_c: stearoyl-1-acylglycerol-3-phosphate O-acyltransferase | H+ + strcoa + 1-octadecanoyl-sn-glycerol 3-phosphate => CoA + 1,2-dioctadecanoyl-sn-glycerol 3-phosphate | cytosol | 2.3.1.51 | - | -
rxn08311_c: CDP-diacylglycerol synthetase (n-C18:0) | 1,2-dioctadecanoyl-sn-glycerol 3-phosphate + CTP => CDP-1,2-dioctadecanoylglycerol + PPi + H+ | cytosol | 2.7.7.41 | - | -
rxn09113_c: Phosphatidylglycerol synthase (n-C18:0) | Glycerol-3-phosphate + CDP-1,2-dioctadecanoylglycerol => CMP + Phosphatidylglycerophosphate dioctadecanoyl | cytosol | 2.7.8.5 | - | -
rxn09106_c: phosphatidylglycerol phosphate phosphatase (n-C18:0) | Phosphatidylglycerophosphate dioctadecanoyl + H2O => Phosphate + H+ + Phosphatidylglycerol dioctadecanoyl | cytosol | 3.1.3.27 | - | -
rxn25829_c: RXN-9771 | H2O + Iminoaspartate => NH3 + Oxaloacetate | cytosol | - | - | -
rxn10008_c: Lumped reaction for synthesis of pime | 2 H2O + Pyruvate + Oxaloacetate + H+ => 3 O2 + Pimelate | cytosol | - | - | -
rxn09310_c: thiazole phosphate synthesis | ATP + L-Tyrosine + L-Cysteine + 1-deoxy-D-xylulose5-phosphate => 4-Methyl-5--2-phosphoethyl-thiazole + 4-Hydroxy-benzylalcohol + H2O + CO2 + PPi + AMP + L-Alanine + 2 H+ | cytosol | - | - | -
protein_rxn: Protein biosynthesis | 0.5 L-Asparagine + 0.5 L-Threonine + 0.5 L-Alanine + 0.25 L-Arginine + 0.5 L-Aspartate + 0.05 L-Cysteine + 0.25 L-Glutamine + 0.5 L-Glutamate + 0.5 Glycine + 0.05 L-Histidine + 0.5 L-Isoleucine + 0.5 L-Leucine + 0.5 L-Lysine + 0.25 L-Methionine + 0.5 L-Phenylalanine + 0.25 L-Proline + 0.5 L-Serine + 0.05 L-Tryptophan + 0.25 L-Tyrosine + 0.5 L-Valine + H2O + 20 ATP => Protein biosynthesis + 20 ADP + 20 Phosphate | cytosol | - | - | -
rxn12239_c: 4-hydroxy-benzyl-alcohol dehydrogenase | 4-Hydroxy-benzylalcohol + NAD => p-Hydroxybenzaldehyde + NADH + H+ | cytosol | - | - | -
rxn38867_c: Deoxycytidine kinase | dGTP + Deoxycytidine => ADP + H+ + dCMP | cytosol | 2.7.1.74 | - | -
rxn14341_c: ATP:ammonia phosphotransferase | ATP + NH3 => ADP + 2 H+ + Phosphoramidate | cytosol | 2.7.3.8 | - | -
rxn15741_c: phosphoramidate:hexose 1-phosphotransferase | Phosphoramidate + H+ + ALPHA-D-GLUCOSE => NH3 + Glucose-1-phosphate | cytosol | 2.7.1.62 | - | -
rna_rxn: RNA transcription | 0.5 CTP + 0.5 UTP + 2 ATP + 0.5 GTP + H2O => RNA transcription + 2 ADP + 2 Phosphate + PPi | cytosol | - | - | -
rxn31408_c: Hydrogen Sulfide Nadp Oxidoreductase | 3 H2O + NADP + H2S => NADPH + 5 H+ + Sulfite | cytosol | - | - | -
rxn11546_c: rxn11546 | Glycine => CO2 + 4 H+ + HCN | cytosol | - | - | -
rxn06418_c: Hydrogen selenide:NADP+ oxidoreductase | 3 H2O + 3 NADPH + Selenide => 3 NADP + 10 H+ + Selenite | cytosol | 1.8.1.2 | - | -
rxn10203_c: myristoyl-glycerol-3-phosphate O-acyltransferase | Glycerol-3-phosphate + Myristoyl-CoA => CoA + 1-tetradecanoyl-sn-glycerol 3-phosphate | cytosol | 2.3.1.15 | - | -
rxn10212_c: myristoyl-1-acylglycerol-3-phosphate O-acyltransferase | Myristoyl-CoA + 1-tetradecanoyl-sn-glycerol 3-phosphate + H+ => CoA + 1,2-ditetradecanoyl-sn-glycerol 3-phosphate | cytosol | 2.3.1.51 | - | -
rxn09063_c: Phosphatidate phosphatase (n-C14:0) | 1,2-ditetradecanoyl-sn-glycerol 3-phosphate + H2O => Phosphate + H+ + 1,2-Diacyl-sn-glycerol ditetradecanoyl | cytosol | 3.1.3.4 | - | -
rxn10281_c: myristoyl-UDP-glucosyltransferase (monoglucosyl) | 1,2-Diacyl-sn-glycerol ditetradecanoyl + UDP-glucose => Monoglucosyl-1,2 dimyristoylglycerol + UDP | cytosol | - | - | -
rxn10272_c: myristoyl-UDP-glucosyltransferase (diglucosyl) | UDP-glucose + Monoglucosyl-1,2 dimyristoylglycerol => UDP + Diglucosyl-1,2 dimyristoylglycerol | cytosol | - | - | -
rxn08307_c: CDP-diacylglycerol synthetase (n-C14:0) | CTP + 1,2-ditetradecanoyl-sn-glycerol 3-phosphate => PPi + H+ + CDP-1,2-ditetradecanoylglycerol | cytosol | 2.7.7.41 | - | -
rxn09109_c: Phosphatidylglycerol synthase (n-C14:0) | CDP-1,2-ditetradecanoylglycerol + Glycerol-3-phosphate => CMP + Phosphatidylglycerophosphate ditetradecanoyl | cytosol | 2.7.8.5 | - | -
rxn33680_c: Oxidative Phosphorylation | NADH + 0.5 O2 + ADP + Phosphate + 2 H+ => 2 H2O + ATP + NAD | cytosol | - | - | -
rxn30570_c: 1TRANSKETO-RXN | ribose-5-phosphate + L-Xylulose 5-phosphate => Glyceraldehyde3-phosphate + Sedoheptulose7-phosphate | cytosol | 2.2.1.1 | - | -
rxn01147_c: Amp:Thymidine 5'-Phosphotransferase | AMP + Thymidine => Adenosine + dTMP | cytosol | 2.7.1.114 | - | -
rxn34006_c: Sulfite Oxidase | Sulfate + H+ => 0.5 O2 + Sulfite | cytosol | 1.8.3.1 | - | -